filtered-Reactions.tbl (DriesClose/Validation-PaRMMoSaHN): L-tyrosine degradation I
Organism: an organism or community that the file does not name
3 reactions and 4 genes.

- 2-Oxoglutarate + L-Tryptophan <=> L-Glutamate + Indolepyruvate in the cytosol. L-Tryptophan:2-oxoglutarate aminotransferase (EC 2.6.1.1, 2.6.1.57, 2.6.1.27), encoded by HFBJIN_09260 or HFBJIN_21080 or HFBJIN_22180.
- 2-Oxoglutarate + 5-Hydroxy-L-tryptophan <=> L-Glutamate + 5-Hydroxyindolepyruvate in the cytosol. 5-Hydroxy-L-tryptophan:2-oxoglutarate aminotransferase (EC 2.6.1.1, 2.6.1.57, 2.6.1.27), encoded by HFBJIN_09260 or HFBJIN_21080 or HFBJIN_22180.
- H2O + Fumarylacetoacetate => H+ + Fumarate + Acetoacetate in the cytosol. 4-fumarylacetoacetate fumarylhydrolase (EC 3.7.1.2), encoded by HFBJIN_25360.

Genes: HFBJIN_09260, HFBJIN_21080, HFBJIN_22180, HFBJIN_25360